Cardiolipin Biosynthesis CL(15:0/18:0/21:0/a-21:0) (SMP0662334)

Organism: Rattus norvegicus
Category: Metabolite Pathway / Metabolic
Propagated by homology from SMP0221818

Description:
Cardiolipin (CL) is an important component of the inner mitochondrial membrane where it constitutes about 20% of the total lipid composition. It is essential for the optimal function of numerous enzymes that are involved in mitochondrial energy metabolism (Wikipedia). Cardiolipin biosynthesis occurs mainly in the mitochondria, but there also exists an alternative synthesis route for CDP-diacylglycerol that takes place in the endoplasmic reticulum. This second route may supplement this pathway. All membrane-localized enzymes are coloured dark green in the image. First, dihydroxyacetone phosphate (or glycerone phosphate) from glycolysis is used by the cytosolic enzyme glycerol-3-phosphate dehydrogenase [NAD(+)] to synthesize sn-glycerol 3-phosphate. Second, the mitochondrial outer membrane enzyme glycerol-3-phosphate acyltransferase esterifies an acyl-group to the sn-1 position of sn-glycerol 3-phosphate to form 1-acyl-sn-glycerol 3-phosphate (lysophosphatidic acid or LPA). Third, the enzyme 1-acyl-sn-glycerol-3-phosphate acyltransferase converts LPA into phosphatidic acid (PA or 1,2-diacyl-sn-glycerol 3-phosphate) by esterifying an acyl-group to the sn-2 position of the glycerol backbone. PA is then transferred to the inner mitochondrial membrane to continue cardiolipin synthesis. Fourth, magnesium-dependent phosphatidate cytidylyltransferase catalyzes the conversion of PA into CDP-diacylglycerol. Fifth, CDP-diacylglycerol--glycerol-3-phosphate 3-phosphatidyltransferase synthesizes phosphatidylglycerophosphate (PGP). Sixth, phosphatidylglycerophosphatase and protein-tyrosine phosphatase dephosphorylates PGP to form phosphatidylglycerol (PG). Last, cardiolipin synthase catalyzes the synthesis of cardiolipin by transferring a phosphatidyl group from a second CDP-diacylglycerol to PG. It requires a divalent metal cation cofactor.

References:
PMID 15057822, PMID 22673903, PMID 15489334, PMID 15632090